# Cardiolipin Biosynthesis CL(14:0/20:0/20:0/20:0) (SMP0083301, PW084319)

Organism: Caenorhabditis elegans
Category: Metabolite Pathway / Metabolic

## Description
Cardiolipin (CL) is an important component of the inner mitochondrial membrane where it constitutes about 20% of the total lipid composition. It is essential for the optimal function of numerous enzymes that are involved in mitochondrial energy metabolism (Wikipedia). Cardiolipin biosynthesis occurs mainly in the mitochondria, but there also exists an alternative synthesis route for CDP-diacylglycerol that takes place in the endoplasmic reticulum. This second route may supplement this pathway. All membrane-localized enzymes are coloured dark green in the image. First, dihydroxyacetone phosphate (or glycerone phosphate) from glycolysis is used by the cytosolic enzyme glycerol-3-phosphate dehydrogenase [NAD(+)] to synthesize sn-glycerol 3-phosphate. Second, the mitochondrial outer membrane enzyme glycerol-3-phosphate acyltransferase esterifies an acyl-group to the sn-1 position of sn-glycerol 3-phosphate to form 1-acyl-sn-glycerol 3-phosphate (lysophosphatidic acid or LPA). Third, the enzyme 1-acyl-sn-glycerol-3-phosphate acyltransferase converts LPA into phosphatidic acid (PA or 1,2-diacyl-sn-glycerol 3-phosphate) by esterifying an acyl-group to the sn-2 position of the glycerol backbone. PA is then transferred to the inner mitochondrial membrane to continue cardiolipin synthesis. Fourth, magnesium-dependent phosphatidate cytidylyltransferase catalyzes the conversion of PA into CDP-diacylglycerol. Fifth, CDP-diacylglycerol--glycerol-3-phosphate 3-phosphatidyltransferase synthesizes phosphatidylglycerophosphate (PGP). Sixth, phosphatidylglycerophosphatase and protein-tyrosine phosphatase dephosphorylates PGP to form phosphatidylglycerol (PG). Last, cardiolipin synthase catalyzes the synthesis of cardiolipin by transferring a phosphatidyl group from a second CDP-diacylglycerol to PG.

## Proteins
Probable glycerol-3-phosphate dehydrogenase 2 (gpdh-2, P34517); Probable cardiolipin synthase (CMP-forming) (crls-1, O01916); Uncharacterized protein (F13D11.3, Q19388); CDP-diacylglycerol--glycerol-3-phosphate 3-phosphatidyltransferase (pgs-1, Q9BL79); Phosphatidate cytidylyltransferase (cdgs-1, P53439); Putative 1-acyl-sn-glycerol-3-phosphate acyltransferase acl-1 (acl-1, Q93841); Probable glycerol-3-phosphate acyltransferase, mitochondrial (acl-6, Q22949)

## Metabolites
CDP-DG(14:0/20:0); CDP-DG(20:0/20:0); CL(14:0/20:0/20:0/20:0); Coenzyme A; Cytidine monophosphate; Cytidine triphosphate; Dihydroxyacetone phosphate; Eicosanoyl-CoA; Glycerol 3-phosphate; Hydrogen Ion; LPA(14:0/0:0); NAD; NADH; PA(14:0/20:0); PG(14:0/20:0); PGP(14:0/20:0); Phosphate; Pyrophosphate; Tetradecanoyl-CoA; Water

## Steps
1. NADH + Dihydroxyacetone phosphate + Hydrogen Ion => NAD + Glycerol 3-phosphate; enzyme: Glycerol-3-phosphate dehydrogenase [NAD(+)], cytoplasmic (gpdh-2)
2. Tetradecanoyl-CoA + Glycerol 3-phosphate => Coenzyme A + LPA(14:0/0:0); enzyme: Probable glycerol-3-phosphate acyltransferase, mitochondrial (acl-6)
3. Eicosanoyl-CoA + LPA(14:0/0:0) => Coenzyme A + PA(14:0/20:0); enzyme: Putative 1-acyl-sn-glycerol-3-phosphate acyltransferase acl-1 (acl-1)
4. Transport: PA(14:0/20:0) [Mitochondrial Outer Membrane] => PA(14:0/20:0) [Mitochondrial Inner Membrane]
5. PA(14:0/20:0) + Cytidine triphosphate => CDP-DG(14:0/20:0) + Pyrophosphate; enzyme: Phosphatidate cytidylyltransferase (cdgs-1); EC 2.7.7.41
6. CDP-DG(14:0/20:0) + Glycerol 3-phosphate => Cytidine monophosphate + PGP(14:0/20:0); enzyme: CDP-diacylglycerol--glycerol-3-phosphate 3-phosphatidyltransferase (pgs-1); EC 2.7.8.5
7. Water + PGP(14:0/20:0) => PG(14:0/20:0) + Phosphate; enzyme: Uncharacterized protein (F13D11.3)
8. CDP-DG(20:0/20:0) + PG(14:0/20:0) => Cytidine monophosphate + CL(14:0/20:0/20:0/20:0); enzyme: Probable cardiolipin synthase (CMP-forming) (crls-1)

## Linked pathways
Glycolysis via Dihydroxyacetone phosphate

## References
PMID 22409430, PMID 28978773, PMID 26121959, PMID 7906398, PMID 9851916, PMID 24449268